Arginine and proline metabolism in Alistipes communis
Subsystem of 2585118.3 (emmamglass/ProbioticsAndWomensHealth), a genome-scale metabolic model of Alistipes communis. It holds 25 reactions and 22 genes.
The model file names no subsystems; reactions are grouped by the subsystem or pathway that their identifiers have in BiGG, VMH, KEGG or MetaCyc, so a group may be only a fragment of its pathway.
Identifiers like acou:A5CBH24_18930 are KEGG genes, often of other species, which seem to stand in for this genome's matching genes.

1. ARGDC, EC 4.1.1.19
   L-Arginine + H+ <=> CO2 + Agmatine  (cytosol)
   Genes: acou:A5CBH24_18930

2. Agmatinase, EC 3.5.3.11
   H2O + Agmatine => Urea + Putrescine  (cytosol)
   Genes: acou:A5CBH24_07670

3. Acetyl-Coa:Putrescine N-Acetyltransferase, EC 2.3.1.57
   Putrescine + Acetyl-CoA => N-Acetylputrescine + CoA + H+  (cytosol)
   Genes: acou:A5CBH24_19620

4. 1-pyrroline-5-carboxylate reductase, EC 1.5.1.2
   L-Proline + NADP <=> 1-Pyrroline-5-carboxylate + NADPH + 2 H+  (cytosol)
   Genes: acou:A5CBH24_22020

5. 1-pyrroline-5-carboxylate reductase, EC 1.5.1.2
   NAD + L-Proline <=> NADH + 2 H+ + 1-Pyrroline-5-carboxylate  (cytosol)
   Genes: acou:A5CBH24_22020

6. HPROa, EC 1.5.1.2
   trans-4-Hydroxy-L-proline + NAD <=> 3-Hydroxy-L-1-pyrroline-5-carboxylate + NADH + 2 H+  (cytosol)
   Genes: acou:A5CBH24_22020

7. L-hydroxyproline dehydrogenase (NADP), EC 1.5.1.2
   NADP + trans-4-Hydroxy-L-proline <=> NADPH + 2 H+ + 3-Hydroxy-L-1-pyrroline-5-carboxylate  (cytosol)
   Genes: acou:A5CBH24_22020

8. carboxyspermidine carboxy-lyase (spermidine-forming), EC 4.1.1.-, 4.1.1.96
   (2S)-2-amino-5-[(3-aminopropyl)amino]pentanoate + H+ => Spermidine + CO2  (cytosol)
   Genes: acou:A5CBH24_22930

9. carboxynorspermidine carboxy-lyase (norspermidine-forming), EC 4.1.1.-, 4.1.1.96
   (2S)-2-amino-4-[(3-aminopropyl)amino]butanoate + H+ => Bis(3-aminopropyl)amine + CO2  (cytosol)
   Genes: acou:A5CBH24_22930

10. N-acetyl-L-citrulline amidohydrolase, EC 3.5.1.16
   N-Acetyl-L-citrulline + H2O <=> Acetate + Citrulline  (cytosol)
   Genes: acou:A5CBH24_16680

11. 2-N-acetyl-L-ornithine amidohydrolase, EC 3.5.1.14, 3.5.1.16
   N-Acetylornithine + H2O <=> Ornithine + Acetate  (cytosol)
   Genes: acou:A5CBH24_16680

12. 4-Guanidinobutanamide amidohydrolase, EC 3.5.1.4
   4-Guanidinobutanamide + H2O => 4-Guanidinobutanoate + NH3  (cytosol)
   Genes: vei:Veis_0353 or lagg:B0E33_10030

13. L-erythro-4-Hydroxyglutamate:2-oxoglutarate aminotransferase, EC 2.6.1.1, 2.6.1.23
   (2S,4R)-2-amino-4-hydroxypentanedioate + 2-Oxoglutarate <=> (2R)-2-hydroxy-4-oxopentanedioate + L-Glutamate  (cytosol)
   Genes: acou:A5CBH24_14670

14. Amino-Acid N-Acetyltransferase, EC 2.3.1.1
   Acetyl-CoA + L-Glutamate => CoA + N-Acetyl-L-glutamate + H+  (cytosol)
   Genes: sxi:SXIM_37120 or cari:FNU76_12380 or cga:Celgi_2410

15. ACETYLGLUTKIN-RXN, EC 2.7.2.8
   ATP + N-Acetyl-L-glutamate <=> n-acetylglutamyl-phosphate + ADP  (cytosol)
   Genes: acou:A5CBH24_16690

16. N-Acetyl-G-Glutamyl-Phosphate Reductase, Irreversible, Mitochondrial, EC 1.2.1.38
   NADPH + H+ + n-acetylglutamyl-phosphate <=> NADP + Phosphate + 2-Acetamido-5-oxopentanoate  (cytosol)
   Genes: acou:A5CBH24_16730

17. 2-N-acetyl-L-ornithine:2-oxoglutarate 5-aminotransferase, EC 2.6.1.11
   2-Oxoglutarate + N-Acetylornithine <=> 2-Acetamido-5-oxopentanoate + L-Glutamate  (cytosol)
   Genes: acou:A5CBH24_16710 or acou:A5CBH24_13680

18. ATP-L-glutamate 5-phosphotransferase, EC 2.7.2.11
   ATP + L-Glutamate <=> L-Glutamyl 5-phosphate + ADP  (cytosol)
   Genes: acou:A5CBH24_18090

19. Glutamate-5-Semialdehyde Dehydrogenase, Glyoxysome, EC 1.2.1.41
   NADPH + H+ + L-Glutamyl 5-phosphate => L-Glutamate5-semialdehyde + NADP + Phosphate  (cytosol)
   Genes: acou:A5CBH24_18080

20. Proline Racemase, EC 5.1.1.4
   L-Proline => D-Proline  (cytosol)
   Genes: hdi:HDIA_0807

21. carbamoyl-phosphate:N2-succinyl-L-ornithine carbamoyltransferase, EC 2.1.3.11
   N2-Succinyl-L-ornithine + Carbamoylphosphate => N-Succinyl-L-citrulline + Phosphate + H+  (cytosol)
   Genes: acou:A5CBH24_16700

22. Creatinine iminohydrolase, EC 3.5.4.1, 3.5.4.21
   Creatinine + H2O + H+ <=> N-Methylhydantoin + NH3  (cytosol)
   Genes: loki:Lokiarch_40350

23. N4-Acetylaminobutanal:NAD+ oxidoreductase, EC 1.2.1.3
   N4-Acetylaminobutanal + H2O + NAD <=> 4-Acetamidobutanoate + NADH + 2 H+  (cytosol)
   Genes: acou:A5CBH24_24920

24. 4-Aminobutyraldehyde:NAD+ oxidoreductase, EC 1.2.1.3
   4-Aminobutanal + H2O + NADP <=> NADPH + 2 H+ + GABA  (cytosol)
   Genes: acou:A5CBH24_24920

25. 1-pyrroline dehydrogenase, EC 1.2.1.-, 1.2.1.19, 1.2.1.3
   H2O + NAD + 4-Aminobutanal <=> NADH + 2 H+ + GABA  (cytosol)
   Genes: acou:A5CBH24_24920

Genes: sxi:SXIM_37120, cari:FNU76_12380, cga:Celgi_2410, acou:A5CBH24_18930, acou:A5CBH24_22020, acou:A5CBH24_22930, acou:A5CBH24_16680, vei:Veis_0353, lagg:B0E33_10030, acou:A5CBH24_14670, acou:A5CBH24_16710, acou:A5CBH24_13680, acou:A5CBH24_16690, acou:A5CBH24_18090, acou:A5CBH24_19620, hdi:HDIA_0807, acou:A5CBH24_16730, acou:A5CBH24_16700, loki:Lokiarch_40350, acou:A5CBH24_24920, acou:A5CBH24_07670, acou:A5CBH24_18080